One subsystem of Path2Models BMID000000142251, a genome-scale metabolic model of Bifidobacterium bifidum BGN4: 1 reaction and 1 gene.
The model assigns no subsystems; reactions are grouped by the KEGG pathway of their KEGG reaction, so a group may be only a fragment of its pathway. Arrows are two-way because the pipeline did not curate directions.

1. (1S,2R)-1-C-(indol-3-yl)glycerol 3-phosphate D-glyceraldehyde-3-phosphate-lyase, EC 4.1.2.8, 4.2.1.20
   indole + D-glyceraldehyde 3-phosphate <-> (1S,2R)-1-C-(indol-3-yl)glycerol 3-phosphate(2-)  (intracellular)
   Genes: BBB_0926
   KEGG R02340

Subsystem: Benzoxazinoid biosynthesis